Pathway: Metabolic pathways - Psychrobacillus sp. L4
KEGG pathway psyu01100
Organism: Psychrobacillus sp. L4
Projected from a reference pathway through KEGG orthologs, so not all of it need apply to this organism.
Only part of this genome's gene assignments is listed here.
Class: Pathway map

## C10-C20 isoprenoid biosynthesis, bacteria (module M00364, partly present)
1. Dimethylallyl diphosphate + Isopentenyl diphosphate <=> Geranyl diphosphate. Dimethylallyl diphosphate + Isopentenyl diphosphate <=> Diphosphate + Geranyl diphosphate (R01658, EC 2.5.1.1). Catalysed by geranylgeranyl diphosphate synthase, type II: ACEPXG_10325.
2. Geranyl diphosphate + Isopentenyl diphosphate <=> trans,trans-Farnesyl diphosphate. Geranyl diphosphate + Isopentenyl diphosphate <=> Diphosphate + trans,trans-Farnesyl diphosphate (R02003, EC 2.5.1.10). Catalysed by geranylgeranyl diphosphate synthase, type II: ACEPXG_10325.
3. trans,trans-Farnesyl diphosphate + Isopentenyl diphosphate <=> Geranylgeranyl diphosphate. trans,trans-Farnesyl diphosphate + Isopentenyl diphosphate <=> Diphosphate + Geranylgeranyl diphosphate (R02061, EC 2.5.1.29). Catalysed by geranylgeranyl diphosphate synthase, type II: ACEPXG_10325.

## Glycine cleavage system (module M00621, partly present)
1. Glycine + Lipoylprotein <=> [Protein]-S8-aminomethyldihydrolipoyllysine + CO2. Reaction R03425.
2. [Protein]-S8-aminomethyldihydrolipoyllysine + Tetrahydrofolate <=> Dihydrolipoylprotein + 5,10-Methylenetetrahydrofolate + Ammonia (R04125, EC 2.1.2.10). Catalysed by glycine cleavage system T protein (aminomethyltransferase): gcvT (ACEPXG_10430).
3. Dihydrolipoylprotein <=> Lipoylprotein. Dihydrolipoylprotein + NAD+ <=> Lipoylprotein + NADH + H+ (R03815, EC 1.8.1.4). Catalysed by dihydrolipoyl dehydrogenase: lpdA (ACEPXG_10265).
4. From the substrate of step 2: Glycine + Tetrahydrofolate <=> Ammonia + 5,10-Methylenetetrahydrofolate. Glycine + Tetrahydrofolate + NAD+ <=> 5,10-Methylenetetrahydrofolate + Ammonia + CO2 + NADH + H+ (R01221, EC 1.4.1.27). Catalysed by dihydrolipoyl dehydrogenase: lpdA; glycine cleavage system T protein (aminomethyltransferase): gcvT.

## Further reactions
(R)-Methylmalonyl-CoA <=> Succinyl-CoA (R00833, EC 5.4.99.2). Catalysed by methylmalonyl-CoA mutase: scpA (ACEPXG_10125).
Fumarate <=> (S)-Malate. (S)-Malate <=> Fumarate + H2O (R01082, EC 4.2.1.2). Catalysed by fumarate hydratase, class II: fumC (ACEPXG_16995).
Pyruvate <=> Oxaloacetate. ATP + Pyruvate + HCO3- <=> ADP + Orthophosphate + Oxaloacetate (R00344, EC 6.4.1.1). Catalysed by pyruvate carboxylase: pyc (ACEPXG_05645).
Succinate <=> Succinyl-CoA. ATP + Succinate + CoA <=> ADP + Orthophosphate + Succinyl-CoA (R00405, EC 6.2.1.5). Catalysed by succinyl-CoA synthetase alpha subunit: sucD (ACEPXG_06560); succinyl-CoA synthetase beta subunit: sucC (ACEPXG_06555).
L-Methionine <=> S-Adenosyl-L-methionine. Orthophosphate + Diphosphate + S-Adenosyl-L-methionine <=> ATP + L-Methionine + H2O (R00177, EC 2.5.1.6). Catalysed by S-adenosylmethionine synthetase: metK (ACEPXG_12290).
5'-Methylthioadenosine <=> 5-Methylthio-D-ribose. 5'-Methylthioadenosine + H2O <=> Adenine + 5-Methylthio-D-ribose (R01401, EC 3.2.2.9). Catalysed by adenosylhomocysteine nucleosidase: mtnN (ACEPXG_10895).
5'-Phosphoribosyl-N-formylglycinamide <=> 2-(Formamido)-N1-(5'-phosphoribosyl)acetamidine. ATP + 5'-Phosphoribosyl-N-formylglycinamide + L-Glutamine + H2O <=> ADP + Orthophosphate + 2-(Formamido)-N1-(5'-phosphoribosyl)acetamidine + L-Glutamate (R04463, EC 6.3.5.3). Catalysed by phosphoribosylformylglycinamidine synthase subunit PurL: purL (ACEPXG_15305).
2-(Formamido)-N1-(5'-phosphoribosyl)acetamidine <=> Aminoimidazole ribotide. ATP + 2-(Formamido)-N1-(5'-phosphoribosyl)acetamidine <=> ADP + Orthophosphate + Aminoimidazole ribotide (R04208, EC 6.3.3.1). Catalysed by phosphoribosylformylglycinamidine cyclo-ligase: purM (ACEPXG_15295).
Phosphoenolpyruvate <=> Pyruvate. ATP + Pyruvate <=> ADP + Phosphoenolpyruvate (R00200, EC 2.7.1.40). Catalysed by pyruvate kinase: pyk (ACEPXG_11810).
3-(Imidazol-4-yl)-2-oxopropyl phosphate <=> L-Histidinol phosphate. L-Histidinol phosphate + 2-Oxoglutarate <=> 3-(Imidazol-4-yl)-2-oxopropyl phosphate + L-Glutamate (R03243, EC 2.6.1.9). Catalysed by histidinol-phosphate aminotransferase: hisC (ACEPXG_07545).
L-Glutamate <=> L-Glutamyl-tRNA(Glu). tRNA(Glu) + L-Glutamate + ATP <=> L-Glutamyl-tRNA(Glu) + Diphosphate + AMP (R05578, EC 6.1.1.24). Catalysed by nondiscriminating glutamyl-tRNA synthetase: gltX (ACEPXG_18500).
L-Glutamyl-tRNA(Glu) <=> (S)-4-Amino-5-oxopentanoate. L-Glutamyl-tRNA(Glu) + NADPH + H+ <=> (S)-4-Amino-5-oxopentanoate + tRNA(Glu) + NADP+ (R04109, EC 1.2.1.70). Catalysed by glutamyl-tRNA reductase: hemA (ACEPXG_11305).
6,7-Dimethyl-8-(D-ribityl)lumazine <=> Riboflavin. 2 6,7-Dimethyl-8-(D-ribityl)lumazine <=> Riboflavin + 5-Amino-6-(1-D-ribitylamino)uracil (R00066, EC 2.5.1.9). Catalysed by riboflavin synthase: ribE (ACEPXG_09055).
(2S,4S)-4-Hydroxy-2,3,4,5-tetrahydrodipicolinate <=> 2,3,4,5-Tetrahydrodipicolinate. 2,3,4,5-Tetrahydrodipicolinate + NAD+ + H2O <=> (2S,4S)-4-Hydroxy-2,3,4,5-tetrahydrodipicolinate + NADH + H+ (R04198, EC 1.17.1.8). Catalysed by 4-hydroxy-tetrahydrodipicolinate reductase: dapB (ACEPXG_07610).
(2S,4S)-4-Hydroxy-2,3,4,5-tetrahydrodipicolinate <=> 2,3,4,5-Tetrahydrodipicolinate. 2,3,4,5-Tetrahydrodipicolinate + NADP+ + H2O <=> (2S,4S)-4-Hydroxy-2,3,4,5-tetrahydrodipicolinate + NADPH + H+ (R04199, EC 1.17.1.8). Catalysed by 4-hydroxy-tetrahydrodipicolinate reductase: dapB.
L-Cystathionine <=> L-Homocysteine. L-Cystathionine + H2O <=> L-Homocysteine + Ammonia + Pyruvate (R01286, EC 4.4.1.13). Catalysed by cysteine-S-conjugate beta-lyase: metC (ACEPXG_02515).
Enzyme N6-(dihydrolipoyl)lysine <=> Enzyme N6-(lipoyl)lysine. Enzyme N6-(dihydrolipoyl)lysine + NAD+ <=> Enzyme N6-(lipoyl)lysine + NADH + H+ (R07618, EC 1.8.1.4). Catalysed by dihydrolipoyl dehydrogenase: lpdA.
7-Carboxy-7-carbaguanine <=> 7-Cyano-7-carbaguanine. 2 ATP + Ammonia + 7-Carboxy-7-carbaguanine <=> 2 AMP + 2 Diphosphate + 7-Cyano-7-carbaguanine (R09978, EC 6.3.4.20). Catalysed by 7-cyano-7-deazaguanine synthase: queC (ACEPXG_01425).
2-Dehydro-3-deoxy-D-arabino-heptonate 7-phosphate <=> 3-Dehydroquinate. 2-Dehydro-3-deoxy-D-arabino-heptonate 7-phosphate <=> 3-Dehydroquinate + Orthophosphate (R03083, EC 4.2.3.4). Catalysed by 3-dehydroquinate synthase: aroB (ACEPXG_07535).
Acetyl phosphate <=> Acetyl-CoA. Acetyl-CoA + Orthophosphate <=> CoA + Acetyl phosphate (R00230, EC 2.3.1.8). Catalysed by putative phosphotransacetylase: pduL (ACEPXG_18610).
Acetate <=> Acetyl-CoA. ATP + Acetate + CoA <=> AMP + Diphosphate + Acetyl-CoA (R00235, EC 6.2.1.1). Catalysed by acetyl-CoA synthetase: mbcS (ACEPXG_11920), acsA (ACEPXG_12000).
Orotate + 5-Phospho-alpha-D-ribose 1-diphosphate <=> Orotidine 5'-phosphate. Orotidine 5'-phosphate + Diphosphate <=> Orotate + 5-Phospho-alpha-D-ribose 1-diphosphate (R01870, EC 2.4.2.10). Catalysed by orotate phosphoribosyltransferase: pyrE (ACEPXG_05995).
Urocanate <=> 4-Imidazolone-5-propanoate. 4-Imidazolone-5-propanoate <=> Urocanate + H2O (R02914, EC 4.2.1.49). Catalysed by urocanate hydratase: hutU (ACEPXG_02040).
S-Adenosyl-L-homocysteine <=> S-Ribosyl-L-homocysteine. S-Adenosyl-L-homocysteine + H2O <=> S-Ribosyl-L-homocysteine + Adenine (R00194, EC 3.2.2.9). Catalysed by adenosylhomocysteine nucleosidase: mtnN.
dTMP <=> dTDP. ATP + dTMP <=> ADP + dTDP (R02094, EC 2.7.4.9). Catalysed by dTMP kinase: tmk (ACEPXG_00165).
alpha-D-Glucosamine 1-phosphate <=> N-Acetyl-alpha-D-glucosamine 1-phosphate. Acetyl-CoA + alpha-D-Glucosamine 1-phosphate <=> CoA + N-Acetyl-alpha-D-glucosamine 1-phosphate (R05332, EC 2.3.1.157). Catalysed by bifunctional UDP-N-acetylglucosamine pyrophosphorylase / glucosamine-1-phosphate N-acetyltransferase: glmU (ACEPXG_00270).
N-Acetyl-alpha-D-glucosamine 1-phosphate <=> UDP-N-acetyl-alpha-D-glucosamine. UTP + N-Acetyl-alpha-D-glucosamine 1-phosphate <=> Diphosphate + UDP-N-acetyl-alpha-D-glucosamine (R00416, EC 2.7.7.23). Catalysed by bifunctional UDP-N-acetylglucosamine pyrophosphorylase / glucosamine-1-phosphate N-acetyltransferase: glmU.
L-Tyrosine <=> 3-(4-Hydroxyphenyl)pyruvate. L-Tyrosine + 2-Oxoglutarate <=> 3-(4-Hydroxyphenyl)pyruvate + L-Glutamate (R00734, EC 2.6.1.9). Catalysed by histidinol-phosphate aminotransferase: hisC.
5-Carboxy-2-oxohept-3-enedioate <=> 2-Hydroxyhepta-2,4-dienedioate. 5-Carboxy-2-oxohept-3-enedioate <=> 2-Hydroxyhepta-2,4-dienedioate + CO2 (R04380, EC 4.1.1.68). Catalysed by 5-oxopent-3-ene-1,2,5-tricarboxylate decarboxylase / 2-hydroxyhepta-2,4-diene-1,7-dioate isomerase: ACEPXG_17640.
2-Hydroxyhepta-2,4-dienedioate <=> 2-Oxohept-3-enedioate. 2-Oxohept-3-enedioate <=> 2-Hydroxyhepta-2,4-dienedioate (R04134, EC 5.3.3.-). Catalysed by 5-oxopent-3-ene-1,2,5-tricarboxylate decarboxylase / 2-hydroxyhepta-2,4-diene-1,7-dioate isomerase: ACEPXG_17640.
Xanthosine 5'-phosphate <=> GMP. ATP + Xanthosine 5'-phosphate + Ammonia <=> AMP + Diphosphate + GMP (R01230, EC 6.3.5.2). Catalysed by GMP synthase (glutamine-hydrolysing): guaA (ACEPXG_15380).
Xanthosine 5'-phosphate <=> GMP. ATP + Xanthosine 5'-phosphate + L-Glutamine + H2O <=> AMP + Diphosphate + GMP + L-Glutamate (R01231, EC 6.3.5.2). Catalysed by GMP synthase (glutamine-hydrolysing): guaA.
Phenylpyruvate <=> L-Phenylalanine. L-Phenylalanine + 2-Oxoglutarate <=> Phenylpyruvate + L-Glutamate (R00694, EC 2.6.1.9). Catalysed by histidinol-phosphate aminotransferase: hisC.
D-Ribose 5-phosphate + D-Glyceraldehyde 3-phosphate + L-Glutamine <=> Pyridoxal phosphate. D-Ribose 5-phosphate + D-Glyceraldehyde 3-phosphate + L-Glutamine <=> Pyridoxal phosphate + L-Glutamate + 3 H2O + Orthophosphate (R10089, EC 4.3.3.6). Catalysed by pyridoxal 5'-phosphate synthase pdxS subunit: pdxS (ACEPXG_00075).
2-Oxoadipate <=> Glutaryl-CoA. 2-Oxoadipate + CoA + NAD+ <=> Glutaryl-CoA + CO2 + NADH + H+ (R01933, EC 1.2.1.-). Catalysed by dihydrolipoyl dehydrogenase: lpdA.
Propanoyl-CoA <=> Propanoyl phosphate. Propanoyl-CoA + Orthophosphate <=> Propanoyl phosphate + CoA (R00921, EC 2.3.1.8). Catalysed by putative phosphotransacetylase: pduL.
Acetate <=> Acetyl adenylate. ATP + Acetate <=> Diphosphate + Acetyl adenylate (R00316, EC 6.2.1.1). Catalysed by acetyl-CoA synthetase: mbcS, acsA.
Acetyl adenylate <=> Acetyl-CoA. Acetyl adenylate + CoA <=> AMP + Acetyl-CoA (R00236, EC 6.2.1.1). Catalysed by acetyl-CoA synthetase: mbcS, acsA.
Pyruvate <=> Acetyl-CoA. Pyruvate + CoA + NAD+ <=> Acetyl-CoA + CO2 + NADH + H+ (R00209, EC 1.2.1.104). Catalysed by dihydrolipoyl dehydrogenase: lpdA.
Pyruvate <=> L-Cysteine. L-Cysteine + H2O <=> Hydrogen sulfide + Pyruvate + Ammonia (R00782, EC 4.4.1.13). Catalysed by cysteine-S-conjugate beta-lyase: metC.
L-Cystine <=> Thiocysteine. L-Cystine + H2O <=> Pyruvate + Ammonia + Thiocysteine (R02408, EC 4.4.1.13). Catalysed by cysteine-S-conjugate beta-lyase: metC.
Phosphoenolpyruvate <=> Pyruvate. Nucleoside triphosphate + Pyruvate <=> NDP + Phosphoenolpyruvate (R02320, EC 2.7.1.40). Catalysed by pyruvate kinase: pyk.
2-Oxoglutarate <=> Succinyl-CoA. 2-Oxoglutarate + CoA + NAD+ <=> Succinyl-CoA + CO2 + NADH + H+ (R08549, EC 1.2.1.105). Catalysed by dihydrolipoyl dehydrogenase: lpdA.
Itaconate <=> Itaconyl-CoA. ATP + Itaconate + CoA <=> ADP + Orthophosphate + Itaconyl-CoA (R02404, EC 6.2.1.5). Catalysed by succinyl-CoA synthetase alpha subunit: sucD; succinyl-CoA synthetase beta subunit: sucC.
GDP <=> GTP. GTP + Pyruvate <=> GDP + Phosphoenolpyruvate (R00430, EC 2.7.1.40). Catalysed by pyruvate kinase: pyk.
Guanine <=> GMP. GMP + Diphosphate <=> Guanine + 5-Phospho-alpha-D-ribose 1-diphosphate (R01229, EC 2.4.2.8). Catalysed by hypoxanthine phosphoribosyltransferase: hpt (ACEPXG_00385).
Xanthine <=> Xanthosine 5'-phosphate. Xanthosine 5'-phosphate + Diphosphate <=> Xanthine + 5-Phospho-alpha-D-ribose 1-diphosphate (R02142, EC 2.4.2.8). Catalysed by hypoxanthine phosphoribosyltransferase: hpt.
Tetrahydrofolate <=> 10-Formyltetrahydrofolate. 10-Formyltetrahydrofolate + H2O <=> Formate + Tetrahydrofolate (R00944, EC 3.5.1.10). Catalysed by formyltetrahydrofolate deformylase: purU (ACEPXG_16195).
dATP <=> dADP. dATP + Pyruvate <=> dADP + Phosphoenolpyruvate (R01138, EC 2.7.1.40). Catalysed by pyruvate kinase: pyk.
IMP <=> Hypoxanthine. IMP + Diphosphate <=> Hypoxanthine + 5-Phospho-alpha-D-ribose 1-diphosphate (R01132, EC 2.4.2.8). Catalysed by hypoxanthine phosphoribosyltransferase: hpt.
IMP <=> GMP. IMP + Ammonia + NADP+ <=> GMP + NADPH + H+ (R01134, EC 1.7.1.7). Catalysed by GMP reductase: guaC (ACEPXG_04525).
dUDP <=> dUMP. ATP + dUMP <=> ADP + dUDP (R02098, EC 2.7.4.9). Catalysed by dTMP kinase: tmk.
Links Menaquinol and Menaquinone. 2 Menaquinol + Oxygen + n H+ <=> 2 Menaquinone + 2 H2O + n H+ (R09492, EC 7.1.1.5). Catalysed by cytochrome aa3-600 menaquinol oxidase subunit III: qoxC (ACEPXG_01910).
dGDP <=> dGTP. dGTP + Pyruvate <=> dGDP + Phosphoenolpyruvate (R01858, EC 2.7.1.40). Catalysed by pyruvate kinase: pyk.
Urea <=> HCO3-. Urea + 2 H2O <=> HCO3- + 2 Ammonia (R13420, EC 3.5.1.5). Catalysed by urease subunit alpha: ureC (ACEPXG_16120).
Propanoate <=> Propanoyl-CoA. ATP + Propanoate + CoA <=> AMP + Diphosphate + Propanoyl-CoA (R00925, EC 6.2.1.1). Catalysed by acetyl-CoA synthetase: mbcS, acsA.
Glutaminyl-tRNA <=> L-Glutamyl-tRNA(Gln). Glutaminyl-tRNA + L-Glutamate + Orthophosphate + ADP <=> L-Glutamyl-tRNA(Gln) + L-Glutamine + ATP + H2O (R03905, EC 6.3.5.7). Catalysed by aspartyl-tRNA(Asn)/glutamyl-tRNA(Gln) amidotransferase subunit B: gatB (ACEPXG_15230).
L-Glutamyl-tRNA(Gln) <=> L-Glutamate. ATP + L-Glutamate + tRNA(Gln) <=> AMP + Diphosphate + L-Glutamyl-tRNA(Gln) (R03651, EC 6.1.1.24). Catalysed by nondiscriminating glutamyl-tRNA synthetase: gltX.
L-Selenocystathionine <=> Selenohomocysteine. L-Selenocystathionine + H2O <=> Selenohomocysteine + Ammonia + Pyruvate (R04941, EC 4.4.1.13). Catalysed by cysteine-S-conjugate beta-lyase: metC.

## Other genes on the map
atpA (ACEPXG_03360): F-type H+/Na+-transporting ATPase subunit alpha [K02111; EC 7.1.2.2, 7.2.2.1]
ctaF (ACEPXG_05675): cytochrome c oxidase subunit IV [K02277; EC 7.1.1.9]

## Modules complete in this genome
De novo purine biosynthesis, PRPP + glutamine => IMP (M00048)
Cytochrome c oxidase, prokaryotes (M00155)
Cytochrome aa3-600 menaquinol oxidase (M00416)
PreQ1 biosynthesis, GTP => 7-Aminomethyl-7-deazaguanine (M00988)
